Transport, periplasmatic in Escherichia coli IAI1 (part 6 of 6)
Subsystem of AGORA2 Escherichia coli IAI1, a genome-scale metabolic model of Escherichia coli IAI1, version 2.01. It holds 1161 reactions.

reaction | equation | compartment | EC | gene rule | PMID
SCH_57871_GLCt2pp: Glucuronate transport in via proton symport SCH 57871 Glucuronide, periplasmatic | H+ [periplasm] + SCH 57871 Glucuronide [periplasm] -> H+ [cytosol] + SCH 57871 Glucuronide [cytosol] | several | - | - | -
SCH_57871tepp: beta-glucuronidase reaction product export SCH 57871, periplasmatic | SCH 57871 [cytosol] -> SCH 57871 [periplasm] | several | - | - | -
SCH_57871tex: SCH 57871 diffusion extracellular to periplasm | SCH 57871 [extracellular space] <-> SCH 57871 [periplasm] | several | - | - | -
SELNItex: selenite diffusion extracellular to periplasm | selenite [extracellular space] <-> selenite [periplasm] | several | - | - | -
SELtex: selenate diffusion extracellular to periplasm | selenate [extracellular space] <-> selenate [periplasm] | several | - | - | -
SER_Dtex: D-serine diffusion extracellular to periplasm | D-serine [extracellular space] <-> D-serine [periplasm] | several | - | - | -
DSERt2rpp: d_Serine transport via proton symport, periplasmatic | H+ [periplasm] + D-serine [periplasm] <-> H+ [cytosol] + D-serine [cytosol] | several | - | - | -
SER_Ltex: L-serine diffusion extracellular to periplasm | L-serine [extracellular space] <-> L-serine [periplasm] | several | - | - | -
r2471pp: Major Facilitator (Mfs) Tcdb:2.A.18.8.1, periplasmatic | H+ [periplasm] + L-serine [periplasm] -> H+ [cytosol] + L-serine [cytosol] | several | - | - | -
r2526pp: Major Facilitator (Mfs) Tcdb:2.A.1.44.1, periplasmatic | L-serine [periplasm] <-> L-serine [cytosol] | several | - | - | -
SFND_1689_GLCtex: Nw 1689 Acyl Glucuronide diffusion extracellular to periplasm | Nw 1689 Acyl Glucuronide [extracellular space] <-> Nw 1689 Acyl Glucuronide [periplasm] | several | - | - | -
SFND_1689_GLCt2pp: Glucuronate transport in via proton symport Nw 1689 Acyl Glucuronide, periplasmatic | H+ [periplasm] + Nw 1689 Acyl Glucuronide [periplasm] -> H+ [cytosol] + Nw 1689 Acyl Glucuronide [cytosol] | several | - | - | -
SFND_1689tepp: beta-glucuronidase reaction product export Nw 1689 (N-Dealkylated Safinamide), periplasmatic | Nw 1689 (N-Dealkylated Safinamide) [cytosol] -> Nw 1689 (N-Dealkylated Safinamide) [periplasm] | several | - | - | -
SFND_1689tex: Nw 1689 (N-Dealkylated Safinamide) diffusion extracellular to periplasm | Nw 1689 (N-Dealkylated Safinamide) [extracellular space] <-> Nw 1689 (N-Dealkylated Safinamide) [periplasm] | several | - | - | -
SFTZ_GLCtex: Sulfathiazole Glucuronide diffusion extracellular to periplasm | Sulfathiazole Glucuronide [extracellular space] <-> Sulfathiazole Glucuronide [periplasm] | several | - | - | -
SFTZ_GLCt2pp: Glucuronate transport in via proton symport Sulfathiazole Glucuronide, periplasmatic | H+ [periplasm] + Sulfathiazole Glucuronide [periplasm] -> H+ [cytosol] + Sulfathiazole Glucuronide [cytosol] | several | - | - | -
SFTZtepp: beta-glucuronidase reaction product export Sulfathiazole, periplasmatic | Sulfathiazole [cytosol] -> Sulfathiazole [periplasm] | several | - | - | -
SFTZtex: Sulfathiazole diffusion extracellular to periplasm | Sulfathiazole [extracellular space] <-> Sulfathiazole [periplasm] | several | - | - | -
SHEMEtex: Siroheme diffusion extracellular to periplasm | Siroheme [extracellular space] <-> Siroheme [periplasm] | several | - | - | -
SHEMEabcpp: Siroheme transport via ABC system, periplasmatic | ATP [cytosol] + H2O [cytosol] + Siroheme [periplasm] -> ADP [cytosol] + H+ [cytosol] + phosphate [cytosol] + Siroheme [cytosol] | several | - | - | -
SIMVGLUCtex: simvastatin-acyl-glucuronide diffusion extracellular to periplasm | simvastatin-acyl-glucuronide [extracellular space] <-> simvastatin-acyl-glucuronide [periplasm] | several | - | - | -
SIMVGLUCt2pp: Glucuronate transport in via proton symport simvastatin-acyl-glucuronide, periplasmatic | H+ [periplasm] + simvastatin-acyl-glucuronide [periplasm] -> H+ [cytosol] + simvastatin-acyl-glucuronide [cytosol] | several | - | - | -
SMAP_GLCtex: 2-Sulfamoylacetylphenol Glucuronide diffusion extracellular to periplasm | 2-Sulfamoylacetylphenol Glucuronide [extracellular space] <-> 2-Sulfamoylacetylphenol Glucuronide [periplasm] | several | - | - | -
SMAP_GLCt2pp: Glucuronate transport in via proton symport 2-Sulfamoylacetylphenol Glucuronide, periplasmatic | H+ [periplasm] + 2-Sulfamoylacetylphenol Glucuronide [periplasm] -> H+ [cytosol] + 2-Sulfamoylacetylphenol Glucuronide [cytosol] | several | - | - | -
SMAPtepp: beta-glucuronidase reaction product export 2-Sulfamoylacetylphenol, periplasmatic | 2-Sulfamoylacetylphenol [cytosol] -> 2-Sulfamoylacetylphenol [periplasm] | several | - | - | -
SMAPtex: 2-Sulfamoylacetylphenol diffusion extracellular to periplasm | 2-Sulfamoylacetylphenol [extracellular space] <-> 2-Sulfamoylacetylphenol [periplasm] | several | - | - | -
SMVACIDtepp: beta-glucuronidase reaction product export simvastatin dihydroxy acid form, periplasmatic | simvastatin dihydroxy acid form [cytosol] -> simvastatin dihydroxy acid form [periplasm] | several | - | - | -
SMVACIDtex: simvastatin dihydroxy acid form diffusion extracellular to periplasm | simvastatin dihydroxy acid form [extracellular space] <-> simvastatin dihydroxy acid form [periplasm] | several | - | - | -
SN38Gtex: SN38 glucuronide diffusion extracellular to periplasm | SN38 glucuronide [extracellular space] <-> SN38 glucuronide [periplasm] | several | - | - | -
SN38Gt2pp: Glucuronate transport in via proton symport SN38 glucuronide, periplasmatic | H+ [periplasm] + SN38 glucuronide [periplasm] -> H+ [cytosol] + SN38 glucuronide [cytosol] | several | - | - | -
SN38tepp: beta-glucuronidase reaction product export SN-38 (active metabolite of irinotecan), periplasmatic | SN-38 [cytosol] -> SN-38 [periplasm] | several | - | - | -
SN38tex: SN-38 diffusion extracellular to periplasm | SN-38 [extracellular space] <-> SN-38 [periplasm] | several | - | - | -
SO4tex: sulfate diffusion extracellular to periplasm | sulfate [extracellular space] <-> sulfate [periplasm] | several | - | - | -
SO4t2pp: sulfate transport in via proton symport, periplasmatic | H+ [periplasm] + sulfate [periplasm] <-> H+ [cytosol] + sulfate [cytosol] | several | - | - | -
SULabcpp: sulfate transport via ABC system, periplasmatic | ATP [cytosol] + H2O [cytosol] + sulfate [periplasm] -> ADP [cytosol] + H+ [cytosol] + phosphate [cytosol] + sulfate [cytosol] | several | 3.6.3.25 | - | -
SPMDtex: Spermidine diffusion extracellular to periplasm | Spermidine [extracellular space] <-> Spermidine [periplasm] | several | - | - | -
SPMDabcpp: spermidine transport via ABC system, periplasmatic | ATP [cytosol] + H2O [cytosol] + Spermidine [periplasm] -> ADP [cytosol] + H+ [cytosol] + phosphate [cytosol] + Spermidine [cytosol] | several | 3.6.3.31 | - | -
SPMDtex2pp: spermidine excretion (cytosol to extracellular), periplasmatic | Spermidine [cytosol] -> Spermidine [periplasm] | several | - | - | -
SPZ_GLCtex: Sulfinpyrazone Glucuronide diffusion extracellular to periplasm | Sulfinpyrazone Glucuronide [extracellular space] <-> Sulfinpyrazone Glucuronide [periplasm] | several | - | - | -
SPZ_GLCt2pp: Glucuronate transport in via proton symport Sulfinpyrazone Glucuronide, periplasmatic | H+ [periplasm] + Sulfinpyrazone Glucuronide [periplasm] -> H+ [cytosol] + Sulfinpyrazone Glucuronide [cytosol] | several | - | - | -
SPZ_SFN_GLCtex: Sulfinpyrazone Sulfone Glucuronide diffusion extracellular to periplasm | Sulfinpyrazone Sulfone Glucuronide [extracellular space] <-> Sulfinpyrazone Sulfone Glucuronide [periplasm] | several | - | - | -
SPZ_SFN_GLCt2pp: Glucuronate transport in via proton symport Sulfinpyrazone Sulfone Glucuronide, periplasmatic | H+ [periplasm] + Sulfinpyrazone Sulfone Glucuronide [periplasm] -> H+ [cytosol] + Sulfinpyrazone Sulfone Glucuronide [cytosol] | several | - | - | -
SPZ_SFNtepp: beta-glucuronidase reaction product export Sulfinpyrazone Sulfone, periplasmatic | Sulfinpyrazone Sulfone [cytosol] -> Sulfinpyrazone Sulfone [periplasm] | several | - | - | -
SPZ_SFNtex: Sulfinpyrazone Sulfone diffusion extracellular to periplasm | Sulfinpyrazone Sulfone [extracellular space] <-> Sulfinpyrazone Sulfone [periplasm] | several | - | - | -
SPZtepp: beta-glucuronidase reaction product export Sulfinpyrazone, periplasmatic | Sulfinpyrazone [cytosol] -> Sulfinpyrazone [periplasm] | several | - | - | -
SPZtex: Sulfinpyrazone diffusion extracellular to periplasm | Sulfinpyrazone [extracellular space] <-> Sulfinpyrazone [periplasm] | several | - | - | -
STG_M3tex: Sitagliptin M3 (Ether Glucuronide Conjugate Of A Hydroxylated Derivative) diffusion extracellular to periplasm | Sitagliptin M3 (Ether Glucuronide Conjugate Of A Hydroxylated Derivative) [extracellular space] <-> Sitagliptin M3 (Ether Glucuronide Conjugate Of A Hydroxylated Derivative) [periplasm] | several | - | - | -
STG_M3t2pp: Glucuronate transport in via proton symport Sitagliptin M3 (Ether Glucuronide Conjugate Of A Hydroxylated Derivative), periplasm... <Preview truncated at 128 characters> | H+ [periplasm] + Sitagliptin M3 (Ether Glucuronide Conjugate Of A Hydroxylated Derivative) [periplasm] -> H+ [cytosol] + Sitagliptin M3 (Ether Glucuronide Conjugate Of A Hydroxylated Derivative) [cytosol] | several | - | - | -
STG_M4tex: Sitagliptin M4 (N-Carbomyl Glucuronide Conjugate) diffusion extracellular to periplasm | Sitagliptin M4 (N-Carbomyl Glucuronide Conjugate) [extracellular space] <-> Sitagliptin M4 (N-Carbomyl Glucuronide Conjugate) [periplasm] | several | - | - | -
STG_M4t2pp: Glucuronate transport in via proton symport Sitagliptin M4 (N-Carbomyl Glucuronide Conjugate), periplasmatic | H+ [periplasm] + Sitagliptin M4 (N-Carbomyl Glucuronide Conjugate) [periplasm] -> H+ [cytosol] + Sitagliptin M4 (N-Carbomyl Glucuronide Conjugate) [cytosol] | several | - | - | -
STGtepp: beta-glucuronidase reaction product export Sitagliptin, periplasmatic | Sitagliptin [cytosol] -> Sitagliptin [periplasm] | several | - | - | -
STGtex: Sitagliptin diffusion extracellular to periplasm | Sitagliptin [extracellular space] <-> Sitagliptin [periplasm] | several | - | - | -
STYStex: Stachyose diffusion extracellular to periplasm | Stachyose [extracellular space] <-> Stachyose [periplasm] | several | - | - | -
STYSabcpp: stachyose transport via ABC system (import), periplasmatic | ATP [cytosol] + H2O [cytosol] + Stachyose [periplasm] -> ADP [cytosol] + H+ [cytosol] + phosphate [cytosol] + Stachyose [cytosol] | several | - | - | -
SUCRtex: Sucrose diffusion extracellular to periplasm | Sucrose [extracellular space] <-> Sucrose [periplasm] | several | - | - | -
SUCptspp: sucrose transport via PEP:Pyr PTS, periplasmatic | Phosphoenolpyruvate [cytosol] + Sucrose [periplasm] -> Pyruvate [cytosol] + Sucrose 6-phosphate [cytosol] | several | - | - | -
SULFACtex: sulfoacetate diffusion extracellular to periplasm | sulfoacetate [extracellular space] <-> sulfoacetate [periplasm] | several | - | - | -
SULFACabcpp: sulfoacetate transport via ABC system, periplasmatic | ATP [cytosol] + H2O [cytosol] + sulfoacetate [periplasm] -> ADP [cytosol] + H+ [cytosol] + phosphate [cytosol] + sulfoacetate [cytosol] | several | - | - | -
S_4OH_WARF_GLCtex: S-4-Hydroxywarfarin Glucuronate diffusion extracellular to periplasm | S-4-Hydroxywarfarin Glucuronate [extracellular space] <-> S-4-Hydroxywarfarin Glucuronate [periplasm] | several | - | - | -
S_4OH_WARF_GLCt2pp: Glucuronate transport in via proton symport S-4-Hydroxywarfarin Glucuronate, periplasmatic | S-4-Hydroxywarfarin Glucuronate [periplasm] + H+ [periplasm] -> S-4-Hydroxywarfarin Glucuronate [cytosol] + H+ [cytosol] | several | - | - | -
S_4OH_WARFtepp: beta-glucuronidase reaction product export S-4-Hydroxywarfarin, periplasmatic | S-4-Hydroxywarfarin [cytosol] -> S-4-Hydroxywarfarin [periplasm] | several | - | - | -
S_4OH_WARFtex: S-4-Hydroxywarfarin diffusion extracellular to periplasm | S-4-Hydroxywarfarin [extracellular space] <-> S-4-Hydroxywarfarin [periplasm] | several | - | - | -
S_6OH_WARF_GLCtex: S-6-Hydroxywarfarin Glucuronate diffusion extracellular to periplasm | S-6-Hydroxywarfarin Glucuronate [extracellular space] <-> S-6-Hydroxywarfarin Glucuronate [periplasm] | several | - | - | -
S_6OH_WARF_GLCt2pp: Glucuronate transport in via proton symport S-6-Hydroxywarfarin Glucuronate, periplasmatic | S-6-Hydroxywarfarin Glucuronate [periplasm] + H+ [periplasm] -> S-6-Hydroxywarfarin Glucuronate [cytosol] + H+ [cytosol] | several | - | - | -
S_6OH_WARFtepp: beta-glucuronidase reaction product export S-6-Hydroxywarfarin, periplasmatic | S-6-Hydroxywarfarin [cytosol] -> S-6-Hydroxywarfarin [periplasm] | several | - | - | -
S_6OH_WARFtex: S-6-Hydroxywarfarin diffusion extracellular to periplasm | S-6-Hydroxywarfarin [extracellular space] <-> S-6-Hydroxywarfarin [periplasm] | several | - | - | -
TAGURtex: D-Tagaturonate diffusion extracellular to periplasm | D-Tagaturonate [extracellular space] <-> D-Tagaturonate [periplasm] | several | - | - | -
TAGURabcpp: D-Tagaturonate transport via ABC system, periplasmatic | ATP [cytosol] + H2O [cytosol] + D-Tagaturonate [periplasm] -> ADP [cytosol] + H+ [cytosol] + phosphate [cytosol] + D-Tagaturonate [cytosol] | several | - | - | -
TATtex: N-(2-Methyl-3-Chlorophenyl)-Anthranilic Acid diffusion extracellular to periplasm | N-(2-Methyl-3-Chlorophenyl)-Anthranilic Acid [extracellular space] <-> N-(2-Methyl-3-Chlorophenyl)-Anthranilic Acid [periplasm] | several | - | - | -
TATt2pp: Glucuronate transport in via proton symport N-(2-Methyl-3-Chlorophenyl)-Anthranilic Acid, periplasmatic | H+ [periplasm] + N-(2-Methyl-3-Chlorophenyl)-Anthranilic Acid [periplasm] -> H+ [cytosol] + N-(2-Methyl-3-Chlorophenyl)-Anthranilic Acid [cytosol] | several | - | - | -
TAURtex: Taurine diffusion extracellular to periplasm | Taurine [extracellular space] <-> Taurine [periplasm] | several | - | - | -
TAURabcpp: taurine transport via ABC system, periplasmatic | ATP [cytosol] + H2O [cytosol] + Taurine [periplasm] -> ADP [cytosol] + H+ [cytosol] + phosphate [cytosol] + Taurine [cytosol] | several | 3.6.3.36 | - | -
TCHOLAtex: Taurocholate diffusion extracellular to periplasm | taurocholate [extracellular space] <-> taurocholate [periplasm] | several | - | - | -
TDCHOLAtex: taurochenodeoxycholate diffusion extracellular to periplasm | taurochenodeoxycholate [extracellular space] <-> taurochenodeoxycholate [periplasm] | several | - | - | -
TDECHOLAtex: Taurodeoxycholic acid diffusion extracellular to periplasm | Taurodeoxycholic acid [extracellular space] <-> Taurodeoxycholic acid [periplasm] | several | - | - | -
TGZ_GLCtex: Troglitazone Glucuronide diffusion extracellular to periplasm | Troglitazone Glucuronide [extracellular space] <-> Troglitazone Glucuronide [periplasm] | several | - | - | -
TGZ_GLCt2pp: Glucuronate transport in via proton symport Troglitazone Glucuronide, periplasmatic | H+ [periplasm] + Troglitazone Glucuronide [periplasm] -> H+ [cytosol] + Troglitazone Glucuronide [cytosol] | several | - | - | -
TGZtepp: beta-glucuronidase reaction product export Troglitazone, periplasmatic | Troglitazone [cytosol] -> Troglitazone [periplasm] | several | - | - | -
TGZtex: Troglitazone diffusion extracellular to periplasm | Troglitazone [extracellular space] <-> Troglitazone [periplasm] | several | - | - | -
THFtepp: Tetrahydrofolate secretion, periplasmatic | 5,6,7,8-Tetrahydrofolate [cytosol] -> 5,6,7,8-Tetrahydrofolate [periplasm] | several | - | - | -
THFtex: 5,6,7,8-Tetrahydrofolate diffusion extracellular to periplasm | 5,6,7,8-Tetrahydrofolate [extracellular space] <-> 5,6,7,8-Tetrahydrofolate [periplasm] | several | - | - | -
THMtex: Thiamin diffusion extracellular to periplasm | Thiamin [extracellular space] <-> Thiamin [periplasm] | several | - | - | -
THMabcpp: thiamine transport via ABC system, periplasmatic | ATP [cytosol] + H2O [cytosol] + Thiamin [periplasm] -> ADP [cytosol] + H+ [cytosol] + phosphate [cytosol] + Thiamin [cytosol] | several | - | - | -
THMtepp: Thiamine export via diffusion, periplasmatic | Thiamin [cytosol] -> Thiamin [periplasm] | several | - | - | -
THR_Ltex: L-threonine diffusion extracellular to periplasm | L-threonine [extracellular space] <-> L-threonine [periplasm] | several | - | - | -
THRt2rpp: L-threonine reversible transport via proton symport, periplasmatic | H+ [periplasm] + L-threonine [periplasm] <-> H+ [cytosol] + L-threonine [cytosol] | several | - | - | -
THSACMPtepp: beta-glucuronidase reaction product export thiomethyl-sulphoxide-conjugate-acetaminophen, periplasmatic | thiomethyl-sulphoxide-conjugate-acetaminophen [cytosol] -> thiomethyl-sulphoxide-conjugate-acetaminophen [periplasm] | several | - | - | -
THSACMPtex: thiomethyl-sulphoxide-conjugate-acetaminophen diffusion extracellular to periplasm | thiomethyl-sulphoxide-conjugate-acetaminophen [extracellular space] <-> thiomethyl-sulphoxide-conjugate-acetaminophen [periplasm] | several | - | - | -
THYMDtex: Thymidine diffusion extracellular to periplasm | Thymidine [extracellular space] <-> Thymidine [periplasm] | several | - | - | -
THMDt2rpp: Thymidine Transport in via Proton Symport Reversible, periplasmatic | H+ [periplasm] + Thymidine [periplasm] <-> H+ [cytosol] + Thymidine [cytosol] | several | - | - | -
THMDt4pp: Thymidine Transport in via Sodium Symport, periplasmatic | Sodium [periplasm] + Thymidine [periplasm] -> Sodium [cytosol] + Thymidine [cytosol] | several | - | - | -
TLF_A_1Atepp: beta-glucuronidase reaction product export Tolfenamic Acid 1A, periplasmatic | Tolfenamic Acid 1A [cytosol] -> Tolfenamic Acid 1A [periplasm] | several | - | - | -
TLF_A_1Atex: Tolfenamic Acid 1A diffusion extracellular to periplasm | Tolfenamic Acid 1A [extracellular space] <-> Tolfenamic Acid 1A [periplasm] | several | - | - | -
TLF_A_1Btepp: beta-glucuronidase reaction product export Tolfenamic Acid 1B, periplasmatic | Tolfenamic Acid 1B [cytosol] -> Tolfenamic Acid 1B [periplasm] | several | - | - | -
TLF_A_1Btex: Tolfenamic Acid 1B diffusion extracellular to periplasm | Tolfenamic Acid 1B [extracellular space] <-> Tolfenamic Acid 1B [periplasm] | several | - | - | -
TLF_A_1Xtepp: beta-glucuronidase reaction product export Tolfenamic Acid 1X, periplasmatic | Tolfenamic Acid 1X [cytosol] -> Tolfenamic Acid 1X [periplasm] | several | - | - | -
TLF_A_1Xtex: Tolfenamic Acid 1X diffusion extracellular to periplasm | Tolfenamic Acid 1X [extracellular space] <-> Tolfenamic Acid 1X [periplasm] | several | - | - | -
TLF_A_2Atepp: beta-glucuronidase reaction product export Tolfenamic Acid 2A, periplasmatic | Tolfenamic Acid 2A [cytosol] -> Tolfenamic Acid 2A [periplasm] | several | - | - | -
TLF_A_2Atex: Tolfenamic Acid 2A diffusion extracellular to periplasm | Tolfenamic Acid 2A [extracellular space] <-> Tolfenamic Acid 2A [periplasm] | several | - | - | -
TLF_A_2tepp: beta-glucuronidase reaction product export Tolfenamic Acid 2, periplasmatic | Tolfenamic Acid 2 [cytosol] -> Tolfenamic Acid 2 [periplasm] | several | - | - | -
TLF_A_2tex: Tolfenamic Acid 2 diffusion extracellular to periplasm | Tolfenamic Acid 2 [extracellular space] <-> Tolfenamic Acid 2 [periplasm] | several | - | - | -
TLF_A_3tepp: beta-glucuronidase reaction product export Tolfenamic Acid 3, periplasmatic | Tolfenamic Acid 3 [cytosol] -> Tolfenamic Acid 3 [periplasm] | several | - | - | -
TLF_A_3tex: Tolfenamic Acid 3 diffusion extracellular to periplasm | Tolfenamic Acid 3 [extracellular space] <-> Tolfenamic Acid 3 [periplasm] | several | - | - | -
TLF_A_4tepp: beta-glucuronidase reaction product export Tolfenamic Acid 4, periplasmatic | Tolfenamic Acid 4 [cytosol] -> Tolfenamic Acid 4 [periplasm] | several | - | - | -
TLF_A_4tex: Tolfenamic Acid 4 diffusion extracellular to periplasm | Tolfenamic Acid 4 [extracellular space] <-> Tolfenamic Acid 4 [periplasm] | several | - | - | -
TLF_A_M1tex: N-(2-Hydroxymethyl-3-Chlorophenyl)-Anthranilic Acid  diffusion extracellular to periplasm | N-(2-Hydroxymethyl-3-Chlorophenyl)-Anthranilic Acid [extracellular space] <-> N-(2-Hydroxymethyl-3-Chlorophenyl)-Anthranilic Acid [periplasm] | several | - | - | -
TLF_A_M1t2pp: Glucuronate transport in via proton symport N-(2-Hydroxymethyl-3-Chlorophenyl)-Anthranilic Acid, periplasmatic | H+ [periplasm] + N-(2-Hydroxymethyl-3-Chlorophenyl)-Anthranilic Acid [periplasm] -> H+ [cytosol] + N-(2-Hydroxymethyl-3-Chlorophenyl)-Anthranilic Acid [cytosol] | several | - | - | -
TLF_A_M2tex: N-(2-Hydroxymethyl-3-Chloro-4-Hydroxyphenyl)-Anthranilic Acid  diffusion extracellular to periplasm | N-(2-Hydroxymethyl-3-Chloro-4-Hydroxyphenyl)-Anthranilic Acid [extracellular space] <-> N-(2-Hydroxymethyl-3-Chloro-4-Hydroxyphenyl)-Anthranilic Acid [periplasm] | several | - | - | -
TLF_A_M2t2pp: Glucuronate transport in via proton symport N-(2-Hydroxymethyl-3-Chloro-4-Hydroxyphenyl)-Anthranilic Acid, periplasmatic | H+ [periplasm] + N-(2-Hydroxymethyl-3-Chloro-4-Hydroxyphenyl)-Anthranilic Acid [periplasm] -> H+ [cytosol] + N-(2-Hydroxymethyl-3-Chloro-4-Hydroxyphenyl)-Anthranilic Acid [cytosol] | several | - | - | -
TLF_A_M3tex: N-(2-Formyl-3-Chlorophenyl) Anthranilic Acid  diffusion extracellular to periplasm | N-(2-Formyl-3-Chlorophenyl) Anthranilic Acid [extracellular space] <-> N-(2-Formyl-3-Chlorophenyl) Anthranilic Acid [periplasm] | several | - | - | -
TLF_A_M3t2pp: Glucuronate transport in via proton symport N-(2-Formyl-3-Chlorophenyl) Anthranilic Acid, periplasmatic | H+ [periplasm] + N-(2-Formyl-3-Chlorophenyl) Anthranilic Acid [periplasm] -> H+ [cytosol] + N-(2-Formyl-3-Chlorophenyl) Anthranilic Acid [cytosol] | several | - | - | -
TLF_A_M4Atex: Tolfenamic Acid M4A diffusion extracellular to periplasm | Tolfenamic Acid M4A [extracellular space] <-> Tolfenamic Acid M4A [periplasm] | several | - | - | -
TLF_A_M4At2pp: Glucuronate transport in via proton symport Tolfenamic Acid M4A, periplasmatic | H+ [periplasm] + Tolfenamic Acid M4A [periplasm] -> H+ [cytosol] + Tolfenamic Acid M4A [cytosol] | several | - | - | -
TLF_A_M4tex: N-(2-Methyl-3- Chloro-4-Hydroxyphenyl)-Anthranilic Acid  diffusion extracellular to periplasm | N-(2-Methyl-3- Chloro-4-Hydroxyphenyl)-Anthranilic Acid [extracellular space] <-> N-(2-Methyl-3- Chloro-4-Hydroxyphenyl)-Anthranilic Acid [periplasm] | several | - | - | -
TLF_A_M4t2pp: Glucuronate transport in via proton symport N-(2-Methyl-3- Chloro-4-Hydroxyphenyl)-Anthranilic Acid, periplasmatic | H+ [periplasm] + N-(2-Methyl-3- Chloro-4-Hydroxyphenyl)-Anthranilic Acid [periplasm] -> H+ [cytosol] + N-(2-Methyl-3- Chloro-4-Hydroxyphenyl)-Anthranilic Acid [cytosol] | several | - | - | -
TLF_A_M5Atex: Tolfenamic Acid M5A diffusion extracellular to periplasm | Tolfenamic Acid M5A [extracellular space] <-> Tolfenamic Acid M5A [periplasm] | several | - | - | -
TLF_A_M5At2pp: Glucuronate transport in via proton symport Tolfenamic Acid M5A, periplasmatic | H+ [periplasm] + Tolfenamic Acid M5A [periplasm] -> H+ [cytosol] + Tolfenamic Acid M5A [cytosol] | several | - | - | -
TLF_A_M5Btex: Tolfenamic Acid M5B diffusion extracellular to periplasm | Tolfenamic Acid M5B [extracellular space] <-> Tolfenamic Acid M5B [periplasm] | several | - | - | -
TLF_A_M5Bt2pp: Glucuronate transport in via proton symport Tolfenamic Acid M5B, periplasmatic | H+ [periplasm] + Tolfenamic Acid M5B [periplasm] -> H+ [cytosol] + Tolfenamic Acid M5B [cytosol] | several | - | - | -
TLF_A_M5tex: N-(2-Methyl-3-Chloro-5-Hydroxyphenyl)-Anthranilic Acid  diffusion extracellular to periplasm | N-(2-Methyl-3-Chloro-5-Hydroxyphenyl)-Anthranilic Acid [extracellular space] <-> N-(2-Methyl-3-Chloro-5-Hydroxyphenyl)-Anthranilic Acid [periplasm] | several | - | - | -
TLF_A_M5t2pp: Glucuronate transport in via proton symport N-(2-Methyl-3-Chloro-5-Hydroxyphenyl)-Anthranilic Acid, periplasmatic | H+ [periplasm] + N-(2-Methyl-3-Chloro-5-Hydroxyphenyl)-Anthranilic Acid [periplasm] -> H+ [cytosol] + N-(2-Methyl-3-Chloro-5-Hydroxyphenyl)-Anthranilic Acid [cytosol] | several | - | - | -
TLF_A_M5tepp: beta-glucuronidase reaction product export N-(2-Methyl-3-Chloro-5-Hydroxyphenyl)-Anthranilic Acid, periplasmatic | N-(2-Methyl-3-Chloro-5-Hydroxyphenyl)-Anthranilic Acid [cytosol] -> N-(2-Methyl-3-Chloro-5-Hydroxyphenyl)-Anthranilic Acid [periplasm] | several | - | - | -
TLF_A_M6tex: N-(2-Carboxy-3-Chlorophenyl)-Anthranilic Acid  diffusion extracellular to periplasm | N-(2-Carboxy-3-Chlorophenyl)-Anthranilic Acid [extracellular space] <-> N-(2-Carboxy-3-Chlorophenyl)-Anthranilic Acid [periplasm] | several | - | - | -
TLF_A_M6t2pp: Glucuronate transport in via proton symport N-(2-Carboxy-3-Chlorophenyl)-Anthranilic Acid, periplasmatic | H+ [periplasm] + N-(2-Carboxy-3-Chlorophenyl)-Anthranilic Acid [periplasm] -> H+ [cytosol] + N-(2-Carboxy-3-Chlorophenyl)-Anthranilic Acid [cytosol] | several | - | - | -
TLF_A_M9tex: N-(2-Methyl-3-Chloro-4-Metoxyphenyl)-Anthranilic Acid  diffusion extracellular to periplasm | N-(2-Methyl-3-Chloro-4-Metoxyphenyl)-Anthranilic Acid [extracellular space] <-> N-(2-Methyl-3-Chloro-4-Metoxyphenyl)-Anthranilic Acid [periplasm] | several | - | - | -
TLF_A_M9t2pp: Glucuronate transport in via proton symport N-(2-Methyl-3-Chloro-4-Metoxyphenyl)-Anthranilic Acid, periplasmatic | H+ [periplasm] + N-(2-Methyl-3-Chloro-4-Metoxyphenyl)-Anthranilic Acid [periplasm] -> H+ [cytosol] + N-(2-Methyl-3-Chloro-4-Metoxyphenyl)-Anthranilic Acid [cytosol] | several | - | - | -
TLF_Atepp: beta-glucuronidase reaction product export Tolfenamic Acid, periplasmatic | Tolfenamic Acid [cytosol] -> Tolfenamic Acid [periplasm] | several | - | - | -
TLF_Atex: Tolfenamic Acid diffusion extracellular to periplasm | Tolfenamic Acid [extracellular space] <-> Tolfenamic Acid [periplasm] | several | - | - | -
TLMS_GLCtex: Telmisartan Glucuronide diffusion extracellular to periplasm | Telmisartan Glucuronide [extracellular space] <-> Telmisartan Glucuronide [periplasm] | several | - | - | -
TLMS_GLCt2pp: Glucuronate transport in via proton symport Telmisartan Glucuronide, periplasmatic | H+ [periplasm] + Telmisartan Glucuronide [periplasm] -> H+ [cytosol] + Telmisartan Glucuronide [cytosol] | several | - | - | -
TLMStepp: beta-glucuronidase reaction product export Telmisartan, periplasmatic | Telmisartan [cytosol] -> Telmisartan [periplasm] | several | - | - | -
TLMStex: Telmisartan diffusion extracellular to periplasm | Telmisartan [extracellular space] <-> Telmisartan [periplasm] | several | - | - | -
TMACMPtepp: beta-glucuronidase reaction product export thiomethyl-conjugate-acetaminophen, periplasmatic | thiomethyl-conjugate-acetaminophen [cytosol] -> thiomethyl-conjugate-acetaminophen [periplasm] | several | - | - | -
TMACMPtex: thiomethyl-conjugate-acetaminophen diffusion extracellular to periplasm | thiomethyl-conjugate-acetaminophen [extracellular space] <-> thiomethyl-conjugate-acetaminophen [periplasm] | several | - | - | -
TMAOtex: Trimethylamine N-oxide diffusion extracellular to periplasm | Trimethylamine N-oxide [extracellular space] <-> Trimethylamine N-oxide [periplasm] | several | - | - | -
TMAtex: trimethylamine diffusion extracellular to periplasm | trimethylamine [extracellular space] <-> trimethylamine [periplasm] | several | - | - | -
TOLCP_AC_GLCtex: Tolcapone N-Acetyl Amino Glucuronide diffusion extracellular to periplasm | Tolcapone N-Acetyl Amino Glucuronide [extracellular space] <-> Tolcapone N-Acetyl Amino Glucuronide [periplasm] | several | - | - | -
TOLCP_AC_GLCt2pp: Glucuronate transport in via proton symport Tolcapone N-Acetyl Amino Glucuronide, periplasmatic | H+ [periplasm] + Tolcapone N-Acetyl Amino Glucuronide [periplasm] -> H+ [cytosol] + Tolcapone N-Acetyl Amino Glucuronide [cytosol] | several | - | - | -
TOLCP_ACtepp: beta-glucuronidase reaction product export Tolcapone N-Acetyl Amino Metabolite, periplasmatic | Tolcapone N-Acetyl Amino Metabolite [cytosol] -> Tolcapone N-Acetyl Amino Metabolite [periplasm] | several | - | - | -
TOLCP_ACtex: Tolcapone N-Acetyl Amino Metabolite diffusion extracellular to periplasm | Tolcapone N-Acetyl Amino Metabolite [extracellular space] <-> Tolcapone N-Acetyl Amino Metabolite [periplasm] | several | - | - | -
TOLCP_AM_GLCtex: Tolcapone Amine Glucuronide diffusion extracellular to periplasm | Tolcapone Amine Glucuronide [extracellular space] <-> Tolcapone Amine Glucuronide [periplasm] | several | - | - | -
TOLCP_AM_GLCt2pp: Glucuronate transport in via proton symport Tolcapone Amine Glucuronide, periplasmatic | H+ [periplasm] + Tolcapone Amine Glucuronide [periplasm] -> H+ [cytosol] + Tolcapone Amine Glucuronide [cytosol] | several | - | - | -
TOLCP_AMtepp: beta-glucuronidase reaction product export Tolcapone Amine Derivative, periplasmatic | Tolcapone Amine Derivative [cytosol] -> Tolcapone Amine Derivative [periplasm] | several | - | - | -
TOLCP_AMtex: Tolcapone Amine Derivative diffusion extracellular to periplasm | Tolcapone Amine Derivative [extracellular space] <-> Tolcapone Amine Derivative [periplasm] | several | - | - | -
TOLCP_GLCtex: Tolcapone 3-Beta-D-Glucuronide diffusion extracellular to periplasm | Tolcapone 3-Beta-D-Glucuronide [extracellular space] <-> Tolcapone 3-Beta-D-Glucuronide [periplasm] | several | - | - | -
TOLCP_GLCt2pp: Glucuronate transport in via proton symport Tolcapone 3-Beta-D-Glucuronide, periplasmatic | H+ [periplasm] + Tolcapone 3-Beta-D-Glucuronide [periplasm] -> H+ [cytosol] + Tolcapone 3-Beta-D-Glucuronide [cytosol] | several | - | - | -
TOLCPtepp: beta-glucuronidase reaction product export Tolcapone?Ñ?è, periplasmatic | Tolcapone [cytosol] -> Tolcapone [periplasm] | several | - | - | -
TOLCPtex: Tolcapone?Ñ?è diffusion extracellular to periplasm | Tolcapone [extracellular space] <-> Tolcapone [periplasm] | several | - | - | -
TPNOHtepp: beta-glucuronidase reaction product export Tempol Hydroxylamine, periplasmatic | Tempol Hydroxylamine [cytosol] -> Tempol Hydroxylamine [periplasm] | several | - | - | -
TPNOHtex: Tempol Hydroxylamine diffusion extracellular to periplasm | Tempol Hydroxylamine [extracellular space] <-> Tempol Hydroxylamine [periplasm] | several | - | - | -
TPNO_1GLC_4Gtex: Tempol 1-O-Glucuronide And 4-O-Glucoside diffusion extracellular to periplasm | Tempol 1-O-Glucuronide And 4-O-Glucoside [extracellular space] <-> Tempol 1-O-Glucuronide And 4-O-Glucoside [periplasm] | several | - | - | -
TPNO_1GLC_4Gt2pp: Glucuronate transport in via proton symport Tempol 1-O-Glucuronide And 4-O-Glucoside, periplasmatic | H+ [periplasm] + Tempol 1-O-Glucuronide And 4-O-Glucoside [periplasm] -> H+ [cytosol] + Tempol 1-O-Glucuronide And 4-O-Glucoside [cytosol] | several | - | - | -
TPNO_4GLCtex: Tempol 4-O-Glucuronide diffusion extracellular to periplasm | Tempol 4-O-Glucuronide [extracellular space] <-> Tempol 4-O-Glucuronide [periplasm] | several | - | - | -
TPNO_4GLCt2pp: Glucuronate transport in via proton symport Tempol 4-O-Glucuronide, periplasmatic | H+ [periplasm] + Tempol 4-O-Glucuronide [periplasm] -> H+ [cytosol] + Tempol 4-O-Glucuronide [cytosol] | several | - | - | -
TPNO_4Gtepp: beta-glucuronidase reaction product export Tempol 4-O-Glucoside, periplasmatic | Tempol 4-O-Glucoside [cytosol] -> Tempol 4-O-Glucoside [periplasm] | several | - | - | -
TPNO_4Gtex: Tempol 4-O-Glucoside diffusion extracellular to periplasm | Tempol 4-O-Glucoside [extracellular space] <-> Tempol 4-O-Glucoside [periplasm] | several | - | - | -
TREtex: Trehalose diffusion extracellular to periplasm | Trehalose [extracellular space] <-> Trehalose [periplasm] | several | - | - | -
TREptspp: trehalose transport via PEP:Pyr PTS, periplasmatic | Phosphoenolpyruvate [cytosol] + Trehalose [periplasm] -> Pyruvate [cytosol] + alpha,alpha-Trehalose 6-phosphate [cytosol] | several | 2.7.1.69 | - | -
TRP_Ltex: L-tryptophan diffusion extracellular to periplasm | L-tryptophan [extracellular space] <-> L-tryptophan [periplasm] | several | - | - | -
TRPt2rpp: L-tryptophan reversible transport via proton symport, periplasmatic | H+ [periplasm] + L-tryptophan [periplasm] <-> H+ [cytosol] + L-tryptophan [cytosol] | several | - | - | -
TSACMGLUCtex: thiomethyl-sulphoxide-acetaminophen-glucuronide diffusion extracellular to periplasm | thiomethyl-sulphoxide-acetaminophen-glucuronide [extracellular space] <-> thiomethyl-sulphoxide-acetaminophen-glucuronide [periplasm] | several | - | - | -
TSACMGLUCt2pp: Glucuronate transport in via proton symport thiomethyl-sulphoxide-acetaminophen-glucuronide, periplasmatic | H+ [periplasm] + thiomethyl-sulphoxide-acetaminophen-glucuronide [periplasm] -> H+ [cytosol] + thiomethyl-sulphoxide-acetaminophen-glucuronide [cytosol] | several | - | - | -
TSULtex: thiosulfate(2-) diffusion extracellular to periplasm | thiosulfate(2-) [extracellular space] <-> thiosulfate(2-) [periplasm] | several | - | - | -
TSULabcpp: thiosulfate transport via ABC system, periplasmatic | ATP [cytosol] + H2O [cytosol] + thiosulfate(2-) [periplasm] -> ADP [cytosol] + H+ [cytosol] + phosphate [cytosol] + thiosulfate(2-) [cytosol] | several | 3.6.3.25 | - | -
TTDCAtex: tetradecanoate (n-C14:0) diffusion extracellular to periplasm | tetradecanoate (n-C14:0) [extracellular space] <-> tetradecanoate (n-C14:0) [periplasm] | several | - | - | -
TTDCAt2pp: Tetradecanoate transport via proton symport, periplasmatic | H+ [periplasm] + tetradecanoate (n-C14:0) [periplasm] -> H+ [cytosol] + tetradecanoate (n-C14:0) [cytosol] | several | - | - | -
TYR_Ltex: L-tyrosine diffusion extracellular to periplasm | L-tyrosine [extracellular space] <-> L-tyrosine [periplasm] | several | - | - | -
TYRt2rpp: L-tyrosine reversible transport via proton symport, periplasmatic | H+ [periplasm] + L-tyrosine [periplasm] <-> H+ [cytosol] + L-tyrosine [cytosol] | several | - | - | -
URAtex: uracil diffusion extracellular to periplasm | uracil [extracellular space] <-> uracil [periplasm] | several | - | - | -
URAt2pp: uracil transport in via proton symport, periplasmatic | H+ [periplasm] + uracil [periplasm] -> H+ [cytosol] + uracil [cytosol] | several | - | - | -
UREAtex: Urea diffusion extracellular to periplasm | Urea [extracellular space] <-> Urea [periplasm] | several | - | - | -
UREAtpp: Urea Transport via Facilitate Diffusion, periplasmatic | Urea [periplasm] <-> Urea [cytosol] | several | - | - | -
URItex: Uridine diffusion extracellular to periplasm | Uridine [extracellular space] <-> Uridine [periplasm] | several | - | - | -
URIt2rpp: Uridine Transport in via Proton Symport Reversible, periplasmatic | H+ [periplasm] + Uridine [periplasm] <-> H+ [cytosol] + Uridine [cytosol] | several | - | - | -
URIt4pp: Uridine Transport in via Sodium Symport, periplasmatic | Sodium [periplasm] + Uridine [periplasm] -> Sodium [cytosol] + Uridine [cytosol] | several | - | - | -
VAL_Ltex: L-valine diffusion extracellular to periplasm | L-valine [extracellular space] <-> L-valine [periplasm] | several | - | - | -
VALabcpp: L-valine transport via ABC system, periplasmatic | ATP [cytosol] + H2O [cytosol] + L-valine [periplasm] -> ADP [cytosol] + H+ [cytosol] + phosphate [cytosol] + L-valine [cytosol] | several | - | - | -
VALt2rpp: L-valine reversible transport via proton symport, periplasmatic | H+ [periplasm] + L-valine [periplasm] <-> H+ [cytosol] + L-valine [cytosol] | several | - | - | -
XANtex: Xanthine diffusion extracellular to periplasm | Xanthine [extracellular space] <-> Xanthine [periplasm] | several | - | - | -
XANt2pp: xanthine transport in via proton symport, periplasmatic | H+ [periplasm] + Xanthine [periplasm] -> H+ [cytosol] + Xanthine [cytosol] | several | - | - | -
XYL_Dtex: aldehydo-D-xylose diffusion extracellular to periplasm | aldehydo-D-xylose [extracellular space] <-> aldehydo-D-xylose [periplasm] | several | - | - | -
XYLabcpp: D-xylose transport via ABC system, periplasmatic | ATP [cytosol] + H2O [cytosol] + aldehydo-D-xylose [periplasm] -> ADP [cytosol] + H+ [cytosol] + phosphate [cytosol] + aldehydo-D-xylose [cytosol] | several | - | - | -
XYLtpp: D-Xylose Reversible Transport, periplasmatic | aldehydo-D-xylose [periplasm] <-> aldehydo-D-xylose [cytosol] | several | - | - | -
ZN2tex: Zinc diffusion extracellular to periplasm | Zinc [extracellular space] <-> Zinc [periplasm] | several | - | - | -
ZNabcpp: zinc transport via ABC system, periplasmatic | ATP [cytosol] + H2O [cytosol] + Zinc [periplasm] -> ADP [cytosol] + H+ [cytosol] + phosphate [cytosol] + Zinc [cytosol] | several | 3.6.3.5 | - | -